Path2Models BMID000000142044: Cyanoamino acid metabolism
Organism: Ruthia magnifica subsp. Calyptogena magnifica
3 reactions and 3 genes.
The model assigns no subsystems; reactions are grouped by the KEGG pathway of their KEGG reaction, so a group may be only a fragment of its pathway. Arrows are two-way because the pipeline did not curate directions.

1. 5,10-Methylenetetrahydrofolate:glycine hydroxymethyltransferase (MNXR2619_i), EC 2.1.2.1
   (6R)-5,10-methylenetetrahydrofolate + H2O + glycine ⇌ L-serine + (6S)-5,6,7,8-tetrahydrofolate  (intracellular)
   Genes: Rmag_0632 or Rmag_0924
   KEGG R00945

2. L-aspartate:ammonia ligase (AMP-forming) (MNXR844_i), EC 6.3.1.1, 6.3.5.4
   H(+) + diphosphate(3-) + AMP + L-asparagine zwitterion ⇌ NH4(+) + ATP + L-aspartate(1-)  (intracellular)
   Genes: Rmag_0373
   KEGG R00483

3. L-Asparagine amidohydrolase (MNXR842_i), EC 3.5.1.1, 3.5.1.38, 3.5.5.4
   NH4(+) + L-aspartate(1-) ⇌ L-asparagine zwitterion + H2O  (intracellular)
   Genes: Rmag_0373
   KEGG R00485

Genes: Rmag_0632, Rmag_0924, Rmag_0373